beta-Alanine metabolism in an organism or community that the file does not name
Subsystem of TBhypo3815_SEED_model (celawson87/reverseEcology), a genome-scale metabolic model of an organism or community that the file does not name. It holds 3 reactions and 3 genes.
The model file names no subsystems; reactions are grouped by the subsystem or pathway that their identifiers have in BiGG, VMH, KEGG or MetaCyc, so a group may be only a fragment of its pathway.

- 3-Oxopropanoate + L-Alanine <=> beta-Alanine + Pyruvate in the cytosol_0. L-Alanine:3-oxopropanoate aminotransferase (EC 2.6.1.18), encoded by TBhypo3815_CDS_2083.
- beta-Alanine + ATP + Pantoate => AMP + PAN + PPi in the cytosol_0. Pantoate beta alanine ligase AMP forming (EC 6.3.2.1), encoded by TBhypo3815_CDS_1603.
- NAD + CoA + 3-Oxopropanoate <=> CO2 + NADH + Acetyl-CoA in the cytosol_0. 3-Oxopropanoate:NAD+ oxidoreductase (decarboxylating, (EC 1.2.1.18), encoded by TBhypo3815_CDS_570.

Genes: TBhypo3815_CDS_2083, TBhypo3815_CDS_1603, TBhypo3815_CDS_570